A KEGG organism pathway
Organism: Streptomyces sp. CCM_MD2014 (Prokaryotes > Bacteria > Actinomycetota > Streptomyces) (part 1 of 9)
Genes are placed on KEGG's reference pathway by orthology. The organism may not use every step.

Reaction sequence 1 (genes listed for only part of it):
(1) Palmitoyl-CoA <=> trans-Hexadec-2-enoyl-CoA. Palmitoyl-CoA + FAD <=> trans-Hexadec-2-enoyl-CoA + FADH2 (R01279, EC 1.3.8.7, 1.3.8.8). Catalysed by acyl-CoA dehydrogenase: NI25_09480, NI25_30735; long-chain-acyl-CoA dehydrogenase: NI25_24985.
(2) trans-Hexadec-2-enoyl-CoA <=> (S)-3-Hydroxyhexadecanoyl-CoA. (S)-3-Hydroxyhexadecanoyl-CoA <=> trans-Hexadec-2-enoyl-CoA + H2O (R04738, EC 4.2.1.17). Catalysed by enoyl-CoA hydratase: NI25_11930; 3-hydroxyacyl-CoA dehydrogenase / enoyl-CoA hydratase / 3-hydroxybutyryl-CoA epimerase: NI25_04755.
(3) (S)-3-Hydroxyhexadecanoyl-CoA <=> 3-Oxopalmitoyl-CoA. (S)-3-Hydroxyhexadecanoyl-CoA + NAD+ <=> 3-Oxopalmitoyl-CoA + NADH + H+ (R04737, EC 1.1.1.35). Catalysed by 3-hydroxyacyl-CoA dehydrogenase / enoyl-CoA hydratase / 3-hydroxybutyryl-CoA epimerase: NI25_04755.
(4) 3-Oxopalmitoyl-CoA <=> Tetradecanoyl-CoA + Acetyl-CoA. Tetradecanoyl-CoA + Acetyl-CoA <=> CoA + 3-Oxopalmitoyl-CoA (R03991, EC 2.3.1.16). Catalysed by acetyl-CoA acyltransferase: NI25_09245.
(5) Tetradecanoyl-CoA <=> trans-Tetradec-2-enoyl-CoA. Tetradecanoyl-CoA + FAD <=> trans-Tetradec-2-enoyl-CoA + FADH2 (R03990, EC 1.3.8.7, 1.3.8.8). Catalysed by acyl-CoA dehydrogenase: NI25_09480, NI25_30735; long-chain-acyl-CoA dehydrogenase: NI25_24985.
(6) trans-Tetradec-2-enoyl-CoA <=> (S)-3-Hydroxytetradecanoyl-CoA. (S)-3-Hydroxytetradecanoyl-CoA <=> trans-Tetradec-2-enoyl-CoA + H2O (R04740, EC 4.2.1.17). Catalysed by enoyl-CoA hydratase: NI25_11930; 3-hydroxyacyl-CoA dehydrogenase / enoyl-CoA hydratase / 3-hydroxybutyryl-CoA epimerase: NI25_04755.
(7) (S)-3-Hydroxytetradecanoyl-CoA <=> 3-Oxotetradecanoyl-CoA. (S)-3-Hydroxytetradecanoyl-CoA + NAD+ <=> 3-Oxotetradecanoyl-CoA + NADH (R04739, EC 1.1.1.35). Catalysed by 3-hydroxyacyl-CoA dehydrogenase / enoyl-CoA hydratase / 3-hydroxybutyryl-CoA epimerase: NI25_04755.
(8) 3-Oxotetradecanoyl-CoA <=> Lauroyl-CoA + Acetyl-CoA. Lauroyl-CoA + Acetyl-CoA <=> CoA + 3-Oxotetradecanoyl-CoA (R03858, EC 2.3.1.16). Catalysed by acetyl-CoA acyltransferase: NI25_09245.
(9) Lauroyl-CoA <=> 2-trans-Dodecenoyl-CoA. Lauroyl-CoA + FAD <=> 2-trans-Dodecenoyl-CoA + FADH2 (R03857, EC 1.3.8.7, 1.3.8.8). Catalysed by acyl-CoA dehydrogenase: NI25_09480, NI25_30735; long-chain-acyl-CoA dehydrogenase: NI25_24985.
(10) 2-trans-Dodecenoyl-CoA <=> (S)-3-Hydroxydodecanoyl-CoA. (S)-3-Hydroxydodecanoyl-CoA <=> 2-trans-Dodecenoyl-CoA + H2O (R04170, EC 4.2.1.17). Catalysed by enoyl-CoA hydratase: NI25_11930; 3-hydroxyacyl-CoA dehydrogenase / enoyl-CoA hydratase / 3-hydroxybutyryl-CoA epimerase: NI25_04755.
(11) (S)-3-Hydroxydodecanoyl-CoA <=> 3-Oxododecanoyl-CoA. (S)-3-Hydroxydodecanoyl-CoA + NAD+ <=> 3-Oxododecanoyl-CoA + NADH + H+ (R04741, EC 1.1.1.35). Catalysed by 3-hydroxyacyl-CoA dehydrogenase / enoyl-CoA hydratase / 3-hydroxybutyryl-CoA epimerase: NI25_04755.
(12) 3-Oxododecanoyl-CoA <=> Decanoyl-CoA + Acetyl-CoA. Decanoyl-CoA + Acetyl-CoA <=> CoA + 3-Oxododecanoyl-CoA (R04742, EC 2.3.1.16). Catalysed by acetyl-CoA acyltransferase: NI25_09245.
(13) Decanoyl-CoA <=> trans-Dec-2-enoyl-CoA. Decanoyl-CoA + FAD <=> trans-Dec-2-enoyl-CoA + FADH2 (R04754, EC 1.3.8.7, 1.3.8.8). Catalysed by acyl-CoA dehydrogenase: NI25_09480, NI25_30735; long-chain-acyl-CoA dehydrogenase: NI25_24985.
(14) trans-Dec-2-enoyl-CoA <=> (S)-Hydroxydecanoyl-CoA. (S)-Hydroxydecanoyl-CoA <=> trans-Dec-2-enoyl-CoA + H2O (R04744, EC 4.2.1.17). Catalysed by enoyl-CoA hydratase: NI25_11930; 3-hydroxyacyl-CoA dehydrogenase / enoyl-CoA hydratase / 3-hydroxybutyryl-CoA epimerase: NI25_04755.
(15) (S)-Hydroxydecanoyl-CoA <=> 3-Oxodecanoyl-CoA. Reaction R04743. No gene is listed for this step.
(16) 3-Oxodecanoyl-CoA <=> Octanoyl-CoA + Acetyl-CoA. Octanoyl-CoA + Acetyl-CoA <=> CoA + 3-Oxodecanoyl-CoA (R03778, EC 2.3.1.16). Catalysed by acetyl-CoA acyltransferase: NI25_09245.
(17) Octanoyl-CoA <=> trans-Oct-2-enoyl-CoA. Octanoyl-CoA + FAD <=> trans-Oct-2-enoyl-CoA + FADH2 (R03777, EC 1.3.8.7, 1.3.8.8). Catalysed by acyl-CoA dehydrogenase: NI25_09480, NI25_30735; long-chain-acyl-CoA dehydrogenase: NI25_24985.
(18) trans-Oct-2-enoyl-CoA <=> (S)-3-Hydroxyoctanoyl-CoA. (S)-3-Hydroxyoctanoyl-CoA <=> trans-Oct-2-enoyl-CoA + H2O (R04746, EC 4.2.1.17). Catalysed by enoyl-CoA hydratase: NI25_11930; 3-hydroxyacyl-CoA dehydrogenase / enoyl-CoA hydratase / 3-hydroxybutyryl-CoA epimerase: NI25_04755.
(19) (S)-3-Hydroxyoctanoyl-CoA <=> 3-Oxooctanoyl-CoA. (S)-3-Hydroxyoctanoyl-CoA + NAD+ <=> 3-Oxooctanoyl-CoA + NADH + H+ (R04745, EC 1.1.1.35). Catalysed by 3-hydroxyacyl-CoA dehydrogenase / enoyl-CoA hydratase / 3-hydroxybutyryl-CoA epimerase: NI25_04755.
(20) 3-Oxooctanoyl-CoA <=> Hexanoyl-CoA + Acetyl-CoA. Hexanoyl-CoA + Acetyl-CoA <=> CoA + 3-Oxooctanoyl-CoA (R04747, EC 2.3.1.16). Catalysed by acetyl-CoA acyltransferase: NI25_09245.
(21) Hexanoyl-CoA <=> trans-Hex-2-enoyl-CoA. Hexanoyl-CoA + FAD <=> trans-Hex-2-enoyl-CoA + FADH2 (R04751, EC 1.3.8.7, 1.3.8.8). Catalysed by acyl-CoA dehydrogenase: NI25_09480, NI25_30735; long-chain-acyl-CoA dehydrogenase: NI25_24985.
(22) trans-Hex-2-enoyl-CoA <=> (S)-Hydroxyhexanoyl-CoA. (S)-Hydroxyhexanoyl-CoA <=> trans-Hex-2-enoyl-CoA + H2O (R04749, EC 4.2.1.17). Catalysed by enoyl-CoA hydratase: NI25_11930; 3-hydroxyacyl-CoA dehydrogenase / enoyl-CoA hydratase / 3-hydroxybutyryl-CoA epimerase: NI25_04755.
(23) (S)-Hydroxyhexanoyl-CoA <=> 3-Oxohexanoyl-CoA. (S)-Hydroxyhexanoyl-CoA + NAD+ <=> 3-Oxohexanoyl-CoA + NADH + H+ (R04748, EC 1.1.1.35). Catalysed by 3-hydroxyacyl-CoA dehydrogenase / enoyl-CoA hydratase / 3-hydroxybutyryl-CoA epimerase: NI25_04755.
(24) 3-Oxohexanoyl-CoA <=> Butanoyl-CoA + Acetyl-CoA. Acetyl-CoA + Butanoyl-CoA <=> CoA + 3-Oxohexanoyl-CoA (R01177, EC 2.3.1.16, 2.3.1.9). Catalysed by acetyl-CoA C-acetyltransferase: NI25_04760, NI25_12240, NI25_16370, NI25_23380; acetyl-CoA acyltransferase: NI25_09245.
(25) Butanoyl-CoA <=> Crotonoyl-CoA. Butanoyl-CoA + FAD <=> FADH2 + Crotonoyl-CoA (R01175, EC 1.3.8.7). Catalysed by acyl-CoA dehydrogenase: NI25_09480, NI25_30735.
(26) Crotonoyl-CoA <=> (S)-3-Hydroxybutanoyl-CoA. (S)-3-Hydroxybutanoyl-CoA <=> Crotonoyl-CoA + H2O (R03026, EC 4.2.1.17). Catalysed by enoyl-CoA hydratase: NI25_11930; 3-hydroxyacyl-CoA dehydrogenase / enoyl-CoA hydratase / 3-hydroxybutyryl-CoA epimerase: NI25_04755.
(27) (S)-3-Hydroxybutanoyl-CoA <=> Acetoacetyl-CoA. (S)-3-Hydroxybutanoyl-CoA + NAD+ <=> Acetoacetyl-CoA + NADH + H+ (R01975, EC 1.1.1.35). Catalysed by 3-hydroxyacyl-CoA dehydrogenase / enoyl-CoA hydratase / 3-hydroxybutyryl-CoA epimerase: NI25_04755.
(28) Acetoacetyl-CoA <=> Acetyl-CoA. 2 Acetyl-CoA <=> CoA + Acetoacetyl-CoA (R00238, EC 2.3.1.16, 2.3.1.9). Catalysed by acetyl-CoA C-acetyltransferase: NI25_04760, NI25_12240, NI25_16370, NI25_23380; acetyl-CoA acyltransferase: NI25_09245.

Reaction sequence 2:
(1) Acetyl-CoA + Oxaloacetate <=> Citrate. Citrate + CoA <=> Acetyl-CoA + H2O + Oxaloacetate (R00351, EC 2.3.3.1). Catalysed by citrate synthase: NI25_10035, NI25_10040, NI25_22200, NI25_25265.
(2) Citrate <=> Isocitrate. Citrate <=> cis-Aconitate + H2O (R01325, EC 4.2.1.3). Catalysed by aconitate hydratase: acnA (NI25_09355). Then: Isocitrate <=> cis-Aconitate + H2O (R01900, EC 4.2.1.3). Catalysed by aconitate hydratase: acnA. Alternatively: Citrate <=> Isocitrate (R01324, EC 4.2.1.3). Catalysed by aconitate hydratase: acnA.
(3) Isocitrate <=> 2-Oxoglutarate. Isocitrate + NADP+ <=> Oxalosuccinate + NADPH + H+ (R01899, EC 1.1.1.42). Catalysed by isocitrate dehydrogenase: NI25_04180. Then: Oxalosuccinate <=> 2-Oxoglutarate + CO2 (R00268, EC 1.1.1.42). Catalysed by isocitrate dehydrogenase: NI25_04180. Alternatively: Isocitrate + NADP+ <=> 2-Oxoglutarate + CO2 + NADPH + H+ (R00267, EC 1.1.1.42). Catalysed by isocitrate dehydrogenase: NI25_04180.
(4) 2-Oxoglutarate + Enzyme N6-(lipoyl)lysine => [Dihydrolipoyllysine-residue succinyltransferase] S-succinyldihydrolipoyllysine. 2-Oxoglutarate + Thiamin diphosphate <=> 3-Carboxy-1-hydroxypropyl-ThPP + CO2 (R00621, EC 1.2.4.2). Catalysed by multifunctional 2-oxoglutarate metabolism enzyme: kgd (NI25_12770). Then: 3-Carboxy-1-hydroxypropyl-ThPP + Enzyme N6-(lipoyl)lysine <=> [Dihydrolipoyllysine-residue succinyltransferase] S-succinyldihydrolipoyllysine + Thiamin diphosphate (R03316, EC 1.2.4.2). Catalysed by multifunctional 2-oxoglutarate metabolism enzyme: kgd. Alternatively: 2-Oxoglutarate + Enzyme N6-(lipoyl)lysine <=> [Dihydrolipoyllysine-residue succinyltransferase] S-succinyldihydrolipoyllysine + CO2 (R01700, EC 1.2.4.2). Catalysed by multifunctional 2-oxoglutarate metabolism enzyme: kgd.
(5) [Dihydrolipoyllysine-residue succinyltransferase] S-succinyldihydrolipoyllysine => Succinyl-CoA + Enzyme N6-(dihydrolipoyl)lysine. Succinyl-CoA + Enzyme N6-(dihydrolipoyl)lysine <=> CoA + [Dihydrolipoyllysine-residue succinyltransferase] S-succinyldihydrolipoyllysine (R02570, EC 2.3.1.61). Catalysed by multifunctional 2-oxoglutarate metabolism enzyme: kgd.
(6) Enzyme N6-(dihydrolipoyl)lysine <=> Enzyme N6-(lipoyl)lysine. Enzyme N6-(dihydrolipoyl)lysine + NAD+ <=> Enzyme N6-(lipoyl)lysine + NADH + H+ (R07618, EC 1.8.1.4). Catalysed by dihydrolipoyl dehydrogenase: NI25_28270.
  Alternative to steps 4-5: 2-Oxoglutarate <=> Succinyl-CoA. 2 Reduced ferredoxin + Succinyl-CoA + CO2 + 2 H+ <=> 2 Oxidized ferredoxin + 2-Oxoglutarate + CoA (R01197, EC 1.2.7.11, 1.2.7.3). Catalysed by 2-oxoglutarate/2-oxoacid ferredoxin oxidoreductase subunit alpha: NI25_15990; 2-oxoglutarate/2-oxoacid ferredoxin oxidoreductase subunit beta: NI25_15995.
(7) Succinyl-CoA <=> Succinate. ATP + Succinate + CoA <=> ADP + Orthophosphate + Succinyl-CoA (R00405, EC 6.2.1.5). Catalysed by succinyl-CoA synthetase alpha subunit: NI25_05470, NI25_14885; succinyl-CoA synthetase beta subunit: NI25_05475, NI25_14890.
(8) Succinate <=> Fumarate. Quinone + Succinate <=> Hydroquinone + Fumarate (R02164, EC 1.3.5.1). Catalysed by succinate dehydrogenase flavoprotein subunit: sdhA (NI25_03205), sdhA (NI25_13630), NI25_14670; succinate dehydrogenase iron-sulfur subunit: NI25_03200, NI25_13635, NI25_14675; succinate dehydrogenase cytochrome b subunit: NI25_03210, NI25_14660; succinate dehydrogenase membrane anchor subunit: NI25_14665.
(9) Fumarate <=> (S)-Malate. (S)-Malate <=> Fumarate + H2O (R01082, EC 4.2.1.2). Catalysed by fumarate hydratase, class I: NI25_13795; fumarate hydratase, class II: aspA (NI25_13805).
(10) (S)-Malate <=> Oxaloacetate. (S)-Malate + NAD+ <=> Oxaloacetate + NADH + H+ (R00342, EC 1.1.1.37). Catalysed by malate dehydrogenase: NI25_14820.

Reaction sequence 3:
(1) beta-D-Glucose 6-phosphate <=> D-Glucono-1,5-lactone 6-phosphate. beta-D-Glucose 6-phosphate + NADP+ <=> D-Glucono-1,5-lactone 6-phosphate + NADPH + H+ (R02736, EC 1.1.1.363, 1.1.1.49). Catalysed by glucose-6-phosphate 1-dehydrogenase: NI25_05075, NI25_29510. Alternatively: beta-D-Glucose 6-phosphate + NAD+ <=> D-Glucono-1,5-lactone 6-phosphate + NADH + H+ (R10907, EC 1.1.1.363). Catalysed by glucose-6-phosphate 1-dehydrogenase: NI25_05075, NI25_29510.
(2) D-Glucono-1,5-lactone 6-phosphate <=> 6-Phospho-D-gluconate. D-Glucono-1,5-lactone 6-phosphate + H2O <=> 6-Phospho-D-gluconate (R02035, EC 3.1.1.31). Catalysed by 6-phosphogluconolactonase: NI25_29500; 6-phosphogluconolactonase: NI25_02640.
(3) 6-Phospho-D-gluconate <=> D-Ribulose 5-phosphate. 6-Phospho-D-gluconate + NADP+ <=> D-Ribulose 5-phosphate + CO2 + NADPH + H+ (R01528, EC 1.1.1.44). Catalysed by 6-phosphogluconate dehydrogenase: NI25_03420, NI25_05090, NI25_19195. Alternatively: 6-Phospho-D-gluconate + NAD+ <=> D-Ribulose 5-phosphate + CO2 + NADH + H+ (R10221, EC 1.1.1.343). Catalysed by 6-phosphogluconate dehydrogenase: NI25_03420, NI25_05090, NI25_19195.
(4) D-Ribulose 5-phosphate <=> D-Xylulose 5-phosphate (R01529, EC 5.1.3.1). Catalysed by ribulose-phosphate 3-epimerase: NI25_31885.
(5) From the product of step 3: D-Ribulose 5-phosphate <=> D-Ribose 5-phosphate. D-Ribose 5-phosphate <=> D-Ribulose 5-phosphate (R01056, EC 5.3.1.6). Catalysed by ribose 5-phosphate isomerase B: NI25_01450, NI25_25845, NI25_33130.
(6) D-Ribose 5-phosphate + D-Xylulose 5-phosphate <=> Sedoheptulose 7-phosphate + D-Glyceraldehyde 3-phosphate. Sedoheptulose 7-phosphate + D-Glyceraldehyde 3-phosphate <=> D-Ribose 5-phosphate + D-Xylulose 5-phosphate (R01641, EC 2.2.1.1). Catalysed by transketolase: NI25_05065, NI25_05910, NI25_24475, NI25_29520.
(7) Sedoheptulose 7-phosphate + D-Glyceraldehyde 3-phosphate <=> D-Erythrose 4-phosphate + D-Fructose 6-phosphate (R08575, EC 2.2.1.2). Catalysed by transaldolase: NI25_05070, NI25_29515.
(8) D-Erythrose 4-phosphate + D-Xylulose 5-phosphate <=> D-Fructose 6-phosphate + D-Glyceraldehyde 3-phosphate. D-Fructose 6-phosphate + D-Glyceraldehyde 3-phosphate <=> D-Erythrose 4-phosphate + D-Xylulose 5-phosphate (R01067, EC 2.2.1.1). Catalysed by transketolase: NI25_05065, NI25_05910, NI25_24475, NI25_29520.
(9) D-Fructose 6-phosphate <=> alpha-D-Glucose 6-phosphate. alpha-D-Glucose 6-phosphate <=> D-Fructose 6-phosphate (R13199, EC 5.3.1.9). Catalysed by glucose-6-phosphate isomerase: NI25_05085, NI25_29455.
(10) alpha-D-Glucose 6-phosphate <=> beta-D-Glucose 6-phosphate (R02739, EC 5.3.1.9). Catalysed by glucose-6-phosphate isomerase: NI25_05085, NI25_29455.

Reaction sequence 4:
(1) L-Proline <=> L-Prolyl-[pcp]. L-Proline + Peptidyl-carrier protein + ATP <=> L-Prolyl-[pcp] + AMP + Diphosphate (R06746, EC 6.2.1.53). Catalysed by L-proline---[L-prolyl-carrier protein] ligase: NI25_09775; peptidyl carrier protein: NI25_09785.
(2) L-Prolyl-[pcp] <=> Pyrrole-2-carbonyl-[pcp]. L-Prolyl-[pcp] + 2 Electron-transferring flavoprotein <=> Pyrrole-2-carbonyl-[pcp] + 2 Reduced electron-transferring flavoprotein (R06747, EC 1.3.8.14). Catalysed by L-prolyl-PCP dehydrogenase: NI25_09835.
(3) Pyrrole-2-carbonyl-[pcp] <=> Pyrrolyl-2-carboxyl-S-[acyl-carrier protein]. Pyrrole-2-carbonyl-[pcp] + Acyl-carrier protein <=> Pyrrolyl-2-carboxyl-S-[acyl-carrier protein] + Peptidyl-carrier protein (R11665, EC 2.3.1.-). Catalysed by beta-ketoacyl ACP synthase: NI25_09840.
(4) Pyrrolyl-2-carboxyl-S-[acyl-carrier protein] <=> 4-Hydroxy-2,2'-bipyrrole-5-methanol. Pyrrolyl-2-carboxyl-S-[acyl-carrier protein] + Malonyl-CoA + L-Serine <=> 4-Hydroxy-2,2'-bipyrrole-5-methanol + CoA + Acyl-carrier protein + 2 CO2 + H2O (R11667). Catalysed by 4-hydroxy-2,2'-bipyrrole-5-methanol synthase: NI25_09780.
(5) 4-Hydroxy-2,2'-bipyrrole-5-methanol <=> 4-Hydroxy-2,2'-bipyrrole-5-carbaldehyde. 4-Hydroxy-2,2'-bipyrrole-5-methanol + NADP+ <=> 4-Hydroxy-2,2'-bipyrrole-5-carbaldehyde + NADPH + H+ (R11668). Catalysed by 4-hydroxy-2,2'-bipyrrole-5-methanol dehydrogenase: NI25_09820. Alternatively: 4-Hydroxy-2,2'-bipyrrole-5-methanol + NAD+ <=> 4-Hydroxy-2,2'-bipyrrole-5-carbaldehyde + NADH + H+ (R11669). Catalysed by 4-hydroxy-2,2'-bipyrrole-5-methanol dehydrogenase: NI25_09820.
(6) 4-Hydroxy-2,2'-bipyrrole-5-carbaldehyde <=> 4-Methoxy-2,2'-bipyrrole-5-carbaldehyde. 4-Hydroxy-2,2'-bipyrrole-5-carbaldehyde + S-Adenosyl-L-methionine <=> 4-Methoxy-2,2'-bipyrrole-5-carbaldehyde + S-Adenosyl-L-homocysteine (R11670, EC 2.1.1.-). Catalysed by 4-hydroxy-2,2'-bipyrrole-5-carbaldehyde O-methyltransferase: NI25_09755.
(7) New starting compound: Dodecanoyl-[acyl-carrier protein] <=> Dodecanoic acid. Dodecanoyl-[acyl-carrier protein] + H2O <=> Acyl-carrier protein + Dodecanoic acid (R04014, EC 3.1.2.14, 3.1.2.21). Catalysed by thioesterase: NI25_09760.
(8) Dodecanoic acid <=> 4-Keto-2-undecylpyrroline. Dodecanoic acid + Malonyl-CoA + Glycine <=> 4-Keto-2-undecylpyrroline + 2 H2O + 2 CO2 + CoA (R11664). Catalysed by polyketide synthase: NI25_09770.
(9) 4-Keto-2-undecylpyrroline <=> 2-Undecylpyrrole. 4-Keto-2-undecylpyrroline + NADPH + H+ <=> 2-Undecylpyrrole + NADP+ + H2O (R11663). Catalysed by oxidoreductase: NI25_09765. Alternatively: 4-Keto-2-undecylpyrroline + NADH + H+ <=> 2-Undecylpyrrole + NAD+ + H2O (R11666). Catalysed by oxidoreductase: NI25_09765.
(10) 4-Methoxy-2,2'-bipyrrole-5-carbaldehyde + 2-Undecylpyrrole <=> Undecylprodigiosin. 4-Methoxy-2,2'-bipyrrole-5-carbaldehyde + 2-Undecylpyrrole + ATP <=> Undecylprodigiosin + ADP + Orthophosphate (R11673). Catalysed by prodigiosin/undecylprodigiosin synthetase: NI25_09750.

Reaction sequence 5:
(1) Pyruvate <=> (S)-2-Acetolactate. (S)-2-Acetolactate + CO2 <=> 2 Pyruvate (R00226, EC 2.2.1.6). Catalysed by acetolactate synthase I/II/III large subunit: NI25_11655, NI25_24775, NI25_25010; acetolactate synthase I/III small subunit: NI25_11650.
(2) (S)-2-Acetolactate <=> 3-Hydroxy-3-methyl-2-oxobutanoic acid (R05071, EC 1.1.1.86). Catalysed by ketol-acid reductoisomerase: NI25_11645.
(3) 3-Hydroxy-3-methyl-2-oxobutanoic acid => (R)-2,3-Dihydroxy-3-methylbutanoate. (R)-2,3-Dihydroxy-3-methylbutanoate + NADP+ <=> 3-Hydroxy-3-methyl-2-oxobutanoic acid + NADPH + H+ (R04440, EC 1.1.1.86). Catalysed by ketol-acid reductoisomerase: NI25_11645.
  Alternative to steps 2-3: (S)-2-Acetolactate => (R)-2,3-Dihydroxy-3-methylbutanoate. (R)-2,3-Dihydroxy-3-methylbutanoate + NADP+ <=> (S)-2-Acetolactate + NADPH + H+ (R04439, EC 1.1.1.86). Catalysed by ketol-acid reductoisomerase: NI25_11645.
(4) (R)-2,3-Dihydroxy-3-methylbutanoate <=> 3-Methyl-2-oxobutanoic acid. (R)-2,3-Dihydroxy-3-methylbutanoate <=> 3-Methyl-2-oxobutanoic acid + H2O (R04441, EC 4.2.1.9). Catalysed by dihydroxy-acid dehydratase: NI25_16875.
(5) 3-Methyl-2-oxobutanoic acid <=> L-Valine. L-Valine + 2-Oxoglutarate <=> 3-Methyl-2-oxobutanoic acid + L-Glutamate (R01214, EC 2.6.1.42). Catalysed by branched-chain amino acid aminotransferase: NI25_11605, NI25_31465.
(6) New starting compound: 2-Oxobutanoate <=> (S)-2-Aceto-2-hydroxybutanoate. Pyruvate + 2-Oxobutanoate <=> (S)-2-Aceto-2-hydroxybutanoate + CO2 (R08648, EC 2.2.1.6). Catalysed by acetolactate synthase I/II/III large subunit: NI25_11655, NI25_24775, NI25_25010; acetolactate synthase I/III small subunit: NI25_11650.
(7) (S)-2-Aceto-2-hydroxybutanoate <=> (R)-3-Hydroxy-3-methyl-2-oxopentanoate (R05069, EC 1.1.1.86). Catalysed by ketol-acid reductoisomerase: NI25_11645.
(8) (R)-3-Hydroxy-3-methyl-2-oxopentanoate => (R)-2,3-Dihydroxy-3-methylpentanoate. (R)-2,3-Dihydroxy-3-methylpentanoate + NADP+ <=> (R)-3-Hydroxy-3-methyl-2-oxopentanoate + NADPH + H+ (R05068, EC 1.1.1.86). Catalysed by ketol-acid reductoisomerase: NI25_11645.
(9) (R)-2,3-Dihydroxy-3-methylpentanoate <=> (S)-3-Methyl-2-oxopentanoic acid. (R)-2,3-Dihydroxy-3-methylpentanoate <=> (S)-3-Methyl-2-oxopentanoic acid + H2O (R05070, EC 4.2.1.9). Catalysed by dihydroxy-acid dehydratase: NI25_16875.
(10) (S)-3-Methyl-2-oxopentanoic acid <=> L-Isoleucine. L-Isoleucine + 2-Oxoglutarate <=> (S)-3-Methyl-2-oxopentanoic acid + L-Glutamate (R02199, EC 2.6.1.42). Catalysed by branched-chain amino acid aminotransferase: NI25_11605, NI25_31465.

Reaction sequence 6:
(1) 5-Phospho-alpha-D-ribose 1-diphosphate + L-Glutamine <=> 5-Phosphoribosylamine. 5-Phosphoribosylamine + Diphosphate + L-Glutamate <=> L-Glutamine + 5-Phospho-alpha-D-ribose 1-diphosphate + H2O (R01072, EC 2.4.2.14). Catalysed by amidophosphoribosyltransferase: NI25_20150.
(2) 5-Phosphoribosylamine <=> 5'-Phosphoribosylglycinamide. ATP + 5-Phosphoribosylamine + Glycine <=> ADP + Orthophosphate + 5'-Phosphoribosylglycinamide (R04144, EC 6.3.4.13). Catalysed by phosphoribosylamine---glycine ligase: NI25_20050.
(3) 5'-Phosphoribosylglycinamide <=> 5'-Phosphoribosyl-N-formylglycinamide. 10-Formyltetrahydrofolate + 5'-Phosphoribosylglycinamide <=> Tetrahydrofolate + 5'-Phosphoribosyl-N-formylglycinamide (R04325, EC 2.1.2.2). Catalysed by phosphoribosylglycinamide formyltransferase 1: NI25_14865.
(4) 5'-Phosphoribosyl-N-formylglycinamide <=> 2-(Formamido)-N1-(5'-phosphoribosyl)acetamidine. ATP + 5'-Phosphoribosyl-N-formylglycinamide + L-Glutamine + H2O <=> ADP + Orthophosphate + 2-(Formamido)-N1-(5'-phosphoribosyl)acetamidine + L-Glutamate (R04463, EC 6.3.5.3). Catalysed by phosphoribosylformylglycinamidine synthase subunit PurS: NI25_20110; phosphoribosylformylglycinamidine synthase subunit PurQ / glutaminase: NI25_20115; phosphoribosylformylglycinamidine synthase subunit PurL: NI25_20120.
(5) 2-(Formamido)-N1-(5'-phosphoribosyl)acetamidine <=> Aminoimidazole ribotide. ATP + 2-(Formamido)-N1-(5'-phosphoribosyl)acetamidine <=> ADP + Orthophosphate + Aminoimidazole ribotide (R04208, EC 6.3.3.1). Catalysed by phosphoribosylformylglycinamidine cyclo-ligase: NI25_20155.
(6) Aminoimidazole ribotide <=> 5-Carboxyamino-1-(5-phospho-D-ribosyl)imidazole. ATP + Aminoimidazole ribotide + HCO3- <=> ADP + Orthophosphate + 5-Carboxyamino-1-(5-phospho-D-ribosyl)imidazole (R07404, EC 6.3.4.18). Catalysed by 5-(carboxyamino)imidazole ribonucleotide synthase: NI25_23495.
(7) 5-Carboxyamino-1-(5-phospho-D-ribosyl)imidazole <=> 1-(5-Phospho-D-ribosyl)-5-amino-4-imidazolecarboxylate (R07405, EC 5.4.99.18). Catalysed by 5-(carboxyamino)imidazole ribonucleotide mutase: NI25_23500.
(8) 1-(5-Phospho-D-ribosyl)-5-amino-4-imidazolecarboxylate <=> 1-(5'-Phosphoribosyl)-5-amino-4-(N-succinocarboxamide)-imidazole. ATP + 1-(5-Phospho-D-ribosyl)-5-amino-4-imidazolecarboxylate + L-Aspartate <=> ADP + Orthophosphate + 1-(5'-Phosphoribosyl)-5-amino-4-(N-succinocarboxamide)-imidazole (R04591, EC 6.3.2.6). Catalysed by phosphoribosylaminoimidazole-succinocarboxamide synthase: NI25_20065.
(9) 1-(5'-Phosphoribosyl)-5-amino-4-(N-succinocarboxamide)-imidazole <=> 1-(5'-Phosphoribosyl)-5-amino-4-imidazolecarboxamide. 1-(5'-Phosphoribosyl)-5-amino-4-(N-succinocarboxamide)-imidazole <=> Fumarate + 1-(5'-Phosphoribosyl)-5-amino-4-imidazolecarboxamide (R04559, EC 4.3.2.2). Catalysed by adenylosuccinate lyase: NI25_32985.
(10) 1-(5'-Phosphoribosyl)-5-amino-4-imidazolecarboxamide <=> 1-(5'-Phosphoribosyl)-5-formamido-4-imidazolecarboxamide. 10-Formyltetrahydrofolate + 1-(5'-Phosphoribosyl)-5-amino-4-imidazolecarboxamide <=> Tetrahydrofolate + 1-(5'-Phosphoribosyl)-5-formamido-4-imidazolecarboxamide (R04560, EC 2.1.2.3). Catalysed by phosphoribosylaminoimidazolecarboxamide formyltransferase / IMP cyclohydrolase: purH (NI25_14860).
(11) 1-(5'-Phosphoribosyl)-5-formamido-4-imidazolecarboxamide <=> IMP. IMP + H2O <=> 1-(5'-Phosphoribosyl)-5-formamido-4-imidazolecarboxamide (R01127, EC 3.5.4.10). Catalysed by phosphoribosylaminoimidazolecarboxamide formyltransferase / IMP cyclohydrolase: purH.

Reaction sequence 7:
(1) alpha-D-Glucose <=> alpha-D-Glucose 6-phosphate. ATP + alpha-D-Glucose <=> ADP + alpha-D-Glucose 6-phosphate (R01786, EC 2.7.1.2). Catalysed by glucokinase: NI25_07990, NI25_08820, NI25_21750, NI25_28545, NI25_33800, NI25_34230. Alternatively: Polyphosphate + alpha-D-Glucose <=> Polyphosphate + alpha-D-Glucose 6-phosphate (R02189, EC 2.7.1.63). Catalysed by polyphosphate glucokinase: NI25_13740.
(2) alpha-D-Glucose 6-phosphate <=> D-Fructose 6-phosphate. Reaction R13199 (NI25_05085, NI25_29455), as in step 9 of reaction sequence 3.
(3) D-Fructose 6-phosphate <=> D-Fructose 1,6-bisphosphate. ATP + D-Fructose 6-phosphate <=> ADP + D-Fructose 1,6-bisphosphate (R00756, EC 2.7.1.11). Catalysed by ATP-dependent phosphofructokinase / diphosphate-dependent phosphofructokinase: NI25_12125, NI25_28580, NI25_33180.
(4) D-Fructose 1,6-bisphosphate <=> Glycerone phosphate + D-Glyceraldehyde 3-phosphate (R01068, EC 4.1.2.13). Catalysed by fructose-bisphosphate aldolase, class II: NI25_17915, NI25_33965.
(5) Glycerone phosphate <=> D-Glyceraldehyde 3-phosphate. D-Glyceraldehyde 3-phosphate <=> Glycerone phosphate (R01015, EC 5.3.1.1). Catalysed by triosephosphate isomerase (TIM): NI25_01445, NI25_29440.
(6) D-Glyceraldehyde 3-phosphate <=> 3-Phospho-D-glyceroyl phosphate. D-Glyceraldehyde 3-phosphate + Orthophosphate + NAD+ <=> 3-Phospho-D-glyceroyl phosphate + NADH + H+ (R01061, EC 1.2.1.12). Catalysed by glyceraldehyde 3-phosphate dehydrogenase (phosphorylating): NI25_29430, NI25_34240, NI25_35775.
(7) 3-Phospho-D-glyceroyl phosphate <=> 3-Phospho-D-glycerate. ATP + 3-Phospho-D-glycerate <=> ADP + 3-Phospho-D-glyceroyl phosphate (R01512, EC 2.7.2.3). Catalysed by phosphoglycerate kinase: pgk (NI25_29435).
(8) 3-Phospho-D-glycerate <=> 2-Phospho-D-glycerate. 2-Phospho-D-glycerate <=> 3-Phospho-D-glycerate (R01518, EC 5.4.2.11). Catalysed by 2,3-bisphosphoglycerate-dependent phosphoglycerate mutase: NI25_21400.
(9) 2-Phospho-D-glycerate <=> Phosphoenolpyruvate. 2-Phospho-D-glycerate <=> Phosphoenolpyruvate + H2O (R00658, EC 4.2.1.11). Catalysed by enolase 1/2/3: eno (NI25_23310).
(10) Phosphoenolpyruvate <=> Pyruvate. ATP + Pyruvate <=> ADP + Phosphoenolpyruvate (R00200, EC 2.7.1.40). Catalysed by pyruvate kinase: NI25_12140, NI25_29095.

Reaction sequence 8:
(1) 5-Phospho-alpha-D-ribose 1-diphosphate <=> 1-(5-Phospho-D-ribosyl)-ATP. 1-(5-Phospho-D-ribosyl)-ATP + Diphosphate <=> ATP + 5-Phospho-alpha-D-ribose 1-diphosphate (R01071, EC 2.4.2.17). Catalysed by ATP phosphoribosyltransferase: NI25_32015.
(2) 1-(5-Phospho-D-ribosyl)-ATP <=> Phosphoribosyl-AMP. 1-(5-Phospho-D-ribosyl)-ATP + H2O <=> Phosphoribosyl-AMP + Diphosphate (R04035, EC 3.6.1.31). Catalysed by phosphoribosyl-ATP pyrophosphohydrolase: hisE (NI25_32010).
(3) Phosphoribosyl-AMP <=> 5-(5-Phospho-D-ribosylaminoformimino)-1-(5-phosphoribosyl)-imidazole-4-carboxamide. Phosphoribosyl-AMP + H2O <=> 5-(5-Phospho-D-ribosylaminoformimino)-1-(5-phosphoribosyl)-imidazole-4-carboxamide (R04037, EC 3.5.4.19). Catalysed by phosphoribosyl-AMP cyclohydrolase: NI25_28950.
(4) 5-(5-Phospho-D-ribosylaminoformimino)-1-(5-phosphoribosyl)-imidazole-4-carboxamide <=> N-(5'-Phospho-D-1'-ribulosylformimino)-5-amino-1-(5''-phospho-D-ribosyl)-4-imidazolecarboxamide (R04640, EC 5.3.1.16). Catalysed by phosphoribosyl isomerase A: NI25_28925.
(5) N-(5'-Phospho-D-1'-ribulosylformimino)-5-amino-1-(5''-phospho-D-ribosyl)-4-imidazolecarboxamide <=> D-erythro-1-(Imidazol-4-yl)glycerol 3-phosphate. N-(5'-Phospho-D-1'-ribulosylformimino)-5-amino-1-(5''-phospho-D-ribosyl)-4-imidazolecarboxamide + L-Glutamine <=> D-erythro-1-(Imidazol-4-yl)glycerol 3-phosphate + 1-(5'-Phosphoribosyl)-5-amino-4-imidazolecarboxamide + L-Glutamate (R04558, EC 4.3.2.10). Catalysed by imidazole glycerol-phosphate synthase subunit HisF: NI25_28935; imidazole glycerol-phosphate synthase subunit HisH: NI25_28920.
(6) D-erythro-1-(Imidazol-4-yl)glycerol 3-phosphate <=> 3-(Imidazol-4-yl)-2-oxopropyl phosphate. D-erythro-1-(Imidazol-4-yl)glycerol 3-phosphate <=> 3-(Imidazol-4-yl)-2-oxopropyl phosphate + H2O (R03457, EC 4.2.1.19). Catalysed by imidazoleglycerol-phosphate dehydratase: NI25_28910.
(7) 3-(Imidazol-4-yl)-2-oxopropyl phosphate <=> L-Histidinol phosphate. L-Histidinol phosphate + 2-Oxoglutarate <=> 3-(Imidazol-4-yl)-2-oxopropyl phosphate + L-Glutamate (R03243, EC 2.6.1.9). Catalysed by histidinol-phosphate aminotransferase: NI25_19475, NI25_26855, NI25_28905, NI25_29915.
(8) L-Histidinol phosphate <=> L-Histidinol. L-Histidinol phosphate + H2O <=> L-Histidinol + Orthophosphate (R03013, EC 3.1.3.15). Catalysed by histidinol-phosphatase: NI25_13125.
(9) L-Histidinol <=> L-Histidinal. L-Histidinol + NAD+ <=> L-Histidinal + NADH + H+ (R03012, EC 1.1.1.23). Catalysed by histidinol dehydrogenase: NI25_28900.
(10) L-Histidinal <=> L-Histidine. L-Histidinal + H2O + NAD+ <=> L-Histidine + NADH + H+ (R01163, EC 1.1.1.23). Catalysed by histidinol dehydrogenase: NI25_28900.

Reaction sequence 9:
(1) L-Aspartate <=> 4-Phospho-L-aspartate. ATP + L-Aspartate <=> ADP + 4-Phospho-L-aspartate (R00480, EC 2.7.2.4). Catalysed by aspartate kinase: NI25_17710.
(2) 4-Phospho-L-aspartate <=> L-Aspartate 4-semialdehyde. L-Aspartate 4-semialdehyde + Orthophosphate + NADP+ <=> 4-Phospho-L-aspartate + NADPH + H+ (R02291, EC 1.2.1.11). Catalysed by aspartate-semialdehyde dehydrogenase: NI25_17705, NI25_25785.
(3) L-Aspartate 4-semialdehyde <=> (2S,4S)-4-Hydroxy-2,3,4,5-tetrahydrodipicolinate. L-Aspartate 4-semialdehyde + Pyruvate <=> (2S,4S)-4-Hydroxy-2,3,4,5-tetrahydrodipicolinate + H2O (R10147, EC 4.3.3.7). Catalysed by 4-hydroxy-tetrahydrodipicolinate synthase: NI25_10520, NI25_29630, NI25_29755, NI25_34225.
(4) (2S,4S)-4-Hydroxy-2,3,4,5-tetrahydrodipicolinate <=> 2,3,4,5-Tetrahydrodipicolinate. 2,3,4,5-Tetrahydrodipicolinate + NAD+ + H2O <=> (2S,4S)-4-Hydroxy-2,3,4,5-tetrahydrodipicolinate + NADH + H+ (R04198, EC 1.17.1.8). Catalysed by 4-hydroxy-tetrahydrodipicolinate reductase: NI25_10545. Alternatively: 2,3,4,5-Tetrahydrodipicolinate + NADP+ + H2O <=> (2S,4S)-4-Hydroxy-2,3,4,5-tetrahydrodipicolinate + NADPH + H+ (R04199, EC 1.17.1.8). Catalysed by 4-hydroxy-tetrahydrodipicolinate reductase: NI25_10545.
(5) 2,3,4,5-Tetrahydrodipicolinate <=> N-Succinyl-2-L-amino-6-oxoheptanedioate. Succinyl-CoA + 2,3,4,5-Tetrahydrodipicolinate + H2O <=> CoA + N-Succinyl-2-L-amino-6-oxoheptanedioate (R04365, EC 2.3.1.117). Catalysed by 2,3,4,5-tetrahydropyridine-2,6-dicarboxylate N-succinyltransferase: NI25_29615.
(6) N-Succinyl-2-L-amino-6-oxoheptanedioate <=> N-Succinyl-LL-2,6-diaminoheptanedioate. N-Succinyl-LL-2,6-diaminoheptanedioate + 2-Oxoglutarate <=> N-Succinyl-2-L-amino-6-oxoheptanedioate + L-Glutamate (R04475, EC 2.6.1.17). Catalysed by acetylornithine/N-succinyldiaminopimelate aminotransferase: NI25_31285; N-succinyldiaminopimelate aminotransferase: NI25_17955.
(7) N-Succinyl-LL-2,6-diaminoheptanedioate <=> LL-2,6-Diaminoheptanedioate. N-Succinyl-LL-2,6-diaminoheptanedioate + H2O <=> Succinate + LL-2,6-Diaminoheptanedioate (R02734, EC 3.5.1.18). Catalysed by succinyl-diaminopimelate desuccinylase: NI25_13470.
(8) LL-2,6-Diaminoheptanedioate <=> meso-2,6-Diaminoheptanedioate (R02735, EC 5.1.1.7). Catalysed by diaminopimelate epimerase: NI25_10255.
(9) meso-2,6-Diaminoheptanedioate <=> L-Lysine. meso-2,6-Diaminoheptanedioate <=> L-Lysine + CO2 (R00451, EC 4.1.1.20). Catalysed by diaminopimelate decarboxylase: NI25_12475, NI25_23410.

Reaction sequence 10:
(1) Oxaloacetate <=> Phosphoenolpyruvate. GTP + Oxaloacetate <=> GDP + Phosphoenolpyruvate + CO2 (R00431, EC 4.1.1.32). Catalysed by phosphoenolpyruvate carboxykinase (GTP): NI25_14025. Alternatively: ITP + Oxaloacetate <=> IDP + Phosphoenolpyruvate + CO2 (R00726, EC 4.1.1.32). Catalysed by phosphoenolpyruvate carboxykinase (GTP): NI25_14025.
(2) Phosphoenolpyruvate <=> 2-Phospho-D-glycerate. Reaction R00658 (eno), as in step 9 of reaction sequence 7.

Name of this pathway: Metabolic pathways - Streptomyces sp. CCM_MD2014
KEGG pathway strd01100
Class: Pathway map
